Model Exported from COBRA Toolbox (duartetorreserick/Genome-scale_metabolic_reconstruction): Reactions with no subsystem (part 3 of 3)
Organism: an organism or community that the file does not name
311 reactions and 411 genes.

reaction | equation | compartment | EC | gene rule | PMID
ACYLACPSYNTH-RXN-PALMITATE/ACP/ATP//Palmitoyl-ACPs/AMP/PPI.42. | ATP + palmitate + a soluble [acyl-carrier protein] => AMP + diphosphate + a palmitoyl-[acp] | cytosol | - | G_PHVUL.003G051300 or G_PHVUL.001G265700 | -